One subsystem of model_bp1 (SystemsBioinformatics/pub-data), a genome-scale metabolic model of an organism or community that the file does not name: 14 reactions and 9 genes.

- H2O + di-trans,poly-cis-Undecaprenyl diphosphate <-> di-trans,poly-cis-Undecaprenyl phosphate + Orthophosphate in the C 00001. R05627 (di-trans,poly-cis-Undecaprenyldiphosphate+H2O<=>di-trans,poly-cis-Undecaprenylphosphate+Orthophosphate), encoded by BP1904.
- di-trans,poly-cis-Undecaprenyl phosphate + UDP-N-acetylmuramoyl-L-alanyl-D-glutamyl-6-carboxy-L-lysyl-D-alanyl-D-alanine <-> Undecaprenyl-diphospho-N-acetylmuramoyl-L-alanyl-D-glutamyl-meso-2,6-diaminopimeloyl-D-alanyl-D-alanine + UMP in the C 00001. R05630 (UDP-N-acetylmuramoyl-L-alanyl-D-glutamyl-6-carboxy-L-lysyl-D-alanyl-D-alanine+di-trans,poly-cis-Undecaprenylphosphate<=>UMP+Undecaprenyl-diphospho-N-acetylmuramoyl-L-alanyl-D-glutamyl-meso-2,6-diaminopimeloyl-D-alanyl-D-alanine), encoded by BP3026.
- di-trans,poly-cis-Undecaprenyl phosphate + UDPMurNAc(oyl-L-Ala-D-gamma-Glu-L-Lys-D-Ala-D-Ala) <-> UMP + MurAc(oyl-L-Ala-D-gamma-Glu-L-Lys-D-Ala-D-Ala)-diphospho-undecaprenol in the C 00001. R05629 (UDPMurNAc(oyl-L-Ala-D-gamma-Glu-L-Lys-D-Ala-D-Ala)+di-trans,poly-cis-Undecaprenylphosphate<=>UMP+MurAc(oyl-L-Ala-D-gamma-Glu-L-Lys-D-Ala-D-Ala)-diphospho-undecaprenol), encoded by BP3026.
- UDP-N-acetyl-alpha-D-glucosamine + MurAc(oyl-L-Ala-D-gamma-Glu-L-Lys-D-Ala-D-Ala)-diphospho-undecaprenol <-> UDP + Undecaprenyl-diphospho-N-acetylmuramoyl-(N-acetylglucosamine)-L-alanyl-gamma-D-glutamyl-L-lysyl-D-alanyl-D-alanine in the C 00001. R05662 (MurAc(oyl-L-Ala-D-gamma-Glu-L-Lys-D-Ala-D-Ala)-diphospho-undecaprenol+UDP-N-acetyl-alpha-D-glucosamine<=>Undecaprenyl-diphospho-N-acetylmuramoyl-(N-acetylglucosamine)-L-alanyl-gamma-D-glutamyl-L-lysyl-D-alanyl-D-alanine+UDP), encoded by BP3023.
- Undecaprenyl-diphospho-N-acetylmuramoyl-L-alanyl-D-glutamyl-meso-2,6-diaminopimeloyl-D-alanyl-D-alanine + UDP-N-acetyl-alpha-D-glucosamine <-> Undecaprenyl-diphospho-N-acetylmuramoyl-(N-acetylglucosamine)-L-alanyl-D-glutamyl-meso-2,6-diaminopimeloyl-D-alanyl-D-alanine + UDP in the C 00001. R05032 (Undecaprenyl-diphospho-N-acetylmuramoyl-L-alanyl-D-glutamyl-meso-2,6-diaminopimeloyl-D-alanyl-D-alanine+UDP-N-acetyl-alpha-D-glucosamine<=>Undecaprenyl-diphospho-N-acetylmuramoyl-(N-acetylglucosamine)-L-alanyl-D-glutamyl-meso-2,6-diaminopimeloyl-D-alanyl-D-alanine+UDP), encoded by BP3023.
- Phosphoenolpyruvate + UDP-N-acetyl-alpha-D-glucosamine <-> UDP-N-acetyl-3-(1-carboxyvinyl)-D-glucosamine + Orthophosphate in the C 00001. R00660 (Phosphoenolpyruvate+UDP-N-acetyl-alpha-D-glucosamine<=>UDP-N-acetyl-3-(1-carboxyvinyl)-D-glucosamine+Orthophosphate), encoded by BP3766.
- UDP-N-acetylmuramate + NAD+ <-> UDP-N-acetyl-3-(1-carboxyvinyl)-D-glucosamine + H+ + NADH in the C 00001. R03191 (UDP-N-acetylmuramate+NAD+<=>UDP-N-acetyl-3-(1-carboxyvinyl)-D-glucosamine+NADH+H+), encoded by BP2510.
- NADP+ + UDP-N-acetylmuramate <-> UDP-N-acetyl-3-(1-carboxyvinyl)-D-glucosamine + NADPH + H+ in the C 00001. R03192 (UDP-N-acetylmuramate+NADP+<=>UDP-N-acetyl-3-(1-carboxyvinyl)-D-glucosamine+NADPH+H+), encoded by BP2510.
- 2 D-Alanine + ATP <-> D-Alanyl-D-alanine + ADP + Orthophosphate in the C 00001. R01150 (ATP+2D-Alanine<=>ADP+Orthophosphate+D-Alanyl-D-alanine), encoded by BP3021.
- D-Alanyl-D-alanine + ATP + UDP-N-acetylmuramoyl-L-alanyl-gamma-D-glutamyl-meso-2,6-diaminopimelate <-> ADP + UDP-N-acetylmuramoyl-L-alanyl-D-glutamyl-6-carboxy-L-lysyl-D-alanyl-D-alanine + Orthophosphate in the C 00001. R04617 (ATP+UDP-N-acetylmuramoyl-L-alanyl-gamma-D-glutamyl-meso-2,6-diaminopimelate+D-Alanyl-D-alanine<=>ADP+Orthophosphate+UDP-N-acetylmuramoyl-L-alanyl-D-glutamyl-6-carboxy-L-lysyl-D-alanyl-D-alanine), encoded by BP3027.
- D-Alanyl-D-alanine + ATP + UDP-N-acetylmuramoyl-L-alanyl-gamma-D-glutamyl-L-lysine <-> ADP + Orthophosphate + UDPMurNAc(oyl-L-Ala-D-gamma-Glu-L-Lys-D-Ala-D-Ala) in the C 00001. R04573 (ATP+UDP-N-acetylmuramoyl-L-alanyl-gamma-D-glutamyl-L-lysine+D-Alanyl-D-alanine<=>ADP+Orthophosphate+UDPMurNAc(oyl-L-Ala-D-gamma-Glu-L-Lys-D-Ala-D-Ala)), encoded by BP3027.
- L-Alanine + ATP + UDP-N-acetylmuramate <-> ADP + UDP-N-acetylmuramoyl-L-alanine + Orthophosphate in the C 00001. R03193 (ATP+UDP-N-acetylmuramate+L-Alanine<=>ADP+Orthophosphate+UDP-N-acetylmuramoyl-L-alanine), encoded by BP3022.
- ATP + UDP-N-acetylmuramoyl-L-alanine + D-Glutamate <-> ADP + UDP-N-acetylmuramoyl-L-alanyl-D-glutamate + Orthophosphate in the C 00001. R02783 (ATP+UDP-N-acetylmuramoyl-L-alanine+D-Glutamate<=>ADP+Orthophosphate+UDP-N-acetylmuramoyl-L-alanyl-D-glutamate), encoded by BP3025.
- ATP + meso-2,6-Diaminoheptanedioate + UDP-N-acetylmuramoyl-L-alanyl-D-glutamate <-> ADP + UDP-N-acetylmuramoyl-L-alanyl-gamma-D-glutamyl-meso-2,6-diaminopimelate + Orthophosphate in the C 00001. R02788 (ATP+UDP-N-acetylmuramoyl-L-alanyl-D-glutamate+meso-2,6-Diaminoheptanedioate<=>ADP+Orthophosphate+UDP-N-acetylmuramoyl-L-alanyl-gamma-D-glutamyl-meso-2,6-diaminopimelate), encoded by BP3027.

Subsystem: Peptidoglycan biosynthesis